Pathway: Fructose and mannose metabolism - Erythrobacter sp. 3-20A1M
KEGG pathway eryz00051
Organism: Erythrobacter sp. 3-20A1M (Prokaryotes > Bacteria > Alphaproteobacteria > Erythrobacter)
Projected from a reference pathway through KEGG orthologs, so not all of it need apply to this organism.
Only part of this genome's gene assignments is listed here.
Class: Metabolism > Carbohydrate metabolism

[GDP-Man biosynthesis, Fru-6P => GDP-Man (module M01000, complete in this genome)]
1. D-Fructose 6-phosphate <=> D-Mannose 6-phosphate. D-Mannose 6-phosphate <=> D-Fructose 6-phosphate (R00772, EC 5.3.1.8). Catalysed by mannose-6-phosphate isomerase: F7D01_04905, F7D01_12700; mannose-1-phosphate guanylyltransferase / mannose-6-phosphate isomerase: F7D01_04910.
2. D-Mannose 6-phosphate <=> D-Mannose 1-phosphate (R01818, EC 5.4.2.8). Catalysed by phosphomannomutase: F7D01_07065.
3. D-Mannose 1-phosphate => GDP-mannose. GTP + D-Mannose 1-phosphate <=> Diphosphate + GDP-mannose (R00885, EC 2.7.7.13). Catalysed by mannose-1-phosphate guanylyltransferase / mannose-6-phosphate isomerase: F7D01_04910.

[Further reactions]
* D-Fructose => D-Fructose 6-phosphate. ATP + D-Fructose <=> ADP + D-Fructose 6-phosphate (R00760, EC 2.7.1.4). Catalysed by fructokinase: F7D01_13105.
* D-Fructose 6-phosphate => D-Fructose 1,6-bisphosphate. ATP + D-Fructose 6-phosphate <=> ADP + D-Fructose 1,6-bisphosphate (R00756, EC 2.7.1.11). Catalysed by 6-phosphofructokinase 2: F7D01_12510.
* D-Fructose 1,6-bisphosphate => D-Fructose 6-phosphate. D-Fructose 1,6-bisphosphate + H2O <=> D-Fructose 6-phosphate + Orthophosphate (R00762, EC 3.1.3.11). Catalysed by fructose-1,6-bisphosphatase II / sedoheptulose-1,7-bisphosphatase: glpX (F7D01_07115).
* D-Fructose 1,6-bisphosphate <=> D-Glyceraldehyde 3-phosphate. D-Fructose 1,6-bisphosphate <=> Glycerone phosphate + D-Glyceraldehyde 3-phosphate (R01068, EC 4.1.2.13). Catalysed by fructose-bisphosphate aldolase, class I: F7D01_12595, F7D01_13970.
* D-Glyceraldehyde 3-phosphate <=> Glycerone phosphate (R01015, EC 5.3.1.1). Catalysed by triosephosphate isomerase (TIM): F7D01_14400.
* D-Fructose 1-phosphate <=> Glycerone phosphate + D-Glyceraldehyde (R02568, EC 4.1.2.13). Catalysed by fructose-bisphosphate aldolase, class I: F7D01_12595, F7D01_13970.
* D-Mannose => D-Mannose 6-phosphate. Protein N(pi)-phospho-L-histidine + D-Mannose <=> Protein histidine + D-Mannose 6-phosphate (R02630, EC 2.7.1.191). Catalysed by mannose PTS system EIIA component: F7D01_04205.
* 1,4-beta-D-Mannan => D-Mannose. 1,4-beta-D-Mannan + (n-1) H2O <=> n D-Mannose (R01332, EC 3.2.1.78). Catalysed by mannan endo-1,4-beta-mannosidase: F7D01_13050.
* D-Allose 6-phosphate <=> D-Allulose 6-phosphate (R09030, EC 5.3.1.6). Catalysed by ribose 5-phosphate isomerase B: rpiB (F7D01_00170).

[Modules complete in this genome]
* GDP-Man biosynthesis, Fru-6P => GDP-Man (M01000)
